916.0 (lanl/friendlyNets): Ubiquinone and other terpenoid-quinone biosynthesis
Organism: Nitrosomonas eutropha
14 reactions and 9 genes.
The model file names no subsystems; reactions are grouped by the subsystem or pathway that their identifiers have in BiGG, VMH, KEGG or MetaCyc, so a group may be only a fragment of its pathway.

1. 3-demethylubiquinone-9 3-o-methyltransferase, EC 2.1.1.64
   2-Octaprenyl-3-methyl-5-hydroxy-6-methoxy-1,4-benzoquinone + S-Adenosyl-L-methionine ⇌ S-Adenosyl-homocysteine + H+ + Ubiquinone-8  (cytosol)
   Genes: SFU73852.1 or SFU73852.1

2. S-adenosyl-L-methionine:3-(all-trans-octaprenyl)benzene-1,2-diol 2-O-methyltransferase, EC 2.1.1.222
   S-Adenosyl-L-methionine + 2-Octaprenyl-6-hydroxyphenol ⇌ 2-Octaprenyl-6-methoxyphenol + S-Adenosyl-homocysteine + H+  (cytosol)
   Genes: SFU73852.1 or SFU73852.1

3. rxn03396, EC 1.14.13.-
   NADPH + O2 + 2-Octaprenyl-6-methoxyphenol → 2-Octaprenyl-6-methoxy-1,4-benzoquinone + H2O + NADP + H+  (cytosol)
   Genes: SFU39939.1

4. L-Tyrosine:2-oxoglutarate aminotransferase, EC 2.6.1.1, 2.6.1.5, 2.6.1.57
   2-Oxoglutarate + L-Tyrosine ⇌ L-Glutamate + p-hydroxyphenylpyruvate  (cytosol)
   Genes: SFU43633.1 or (SFU27722.1 and SFU29033.1)

5. chorismate pyruvate-lyase (4-hydroxybenzoate-forming), EC 4.1.3.40
   Chorismate → Pyruvate + 4-Hydroxybenzoate  (cytosol)
   Genes: SFU30892.1

6. solanesyl-diphosphate:4-hydroxybenzoate nonaprenyltransferase, EC 2.5.1.39
   4-Hydroxybenzoate + Solanesyl diphosphate → Nonaprenyl-4-hydroxybenzoate + PPi + H+  (cytosol)
   Genes: SFU30911.1

7. all-trans-octaprenyl-diphosphate:4-hydroxybenzoate 3-octaprenyltransferase, EC 2.5.1.-, 2.5.1.39
   Farnesylfarnesylgeraniol + 4-Hydroxybenzoate → 3-Octaprenyl-4-hydroxybenzoate + PPi + H+  (cytosol)
   Genes: SFU30911.1

8. 3-octaprenyl-4-hydroxybenzoate carboxy-lyase, EC 4.1.1.-
   H+ + 3-Octaprenyl-4-hydroxybenzoate → 2-Octaprenylphenol + CO2  (cytosol)
   Genes: SFU30928.1

9. rxn03394, EC 1.14.13.-
   NADPH + O2 + H+ + 2-Octaprenylphenol → 2-Octaprenyl-6-hydroxyphenol + H2O + NADP  (cytosol)
   Genes: SFU36141.1

10. Chorismate hydroxymutase, EC 5.4.4.2, 5.4.99.6
   Chorismate → Isochorismate  (cytosol)

11. 2-succinyl-5-enolpyruvyl-6-hydroxy-3-cyclohexene-1-carboxylate synthase, EC 2.2.1.9
   Isochorismate + 2-Oxoglutarate + H+ → CO2 + 2-Succinyl-5-enolpyruvyl-6-hydroxy-3-cyclohexene-1-carboxylate  (cytosol)

12. 2-succinyl-6-hydroxy-2,4-cyclohexadiene-1-carboxylate synthase, EC 4.2.99.20
   2-Succinyl-5-enolpyruvyl-6-hydroxy-3-cyclohexene-1-carboxylate → SHCHC + Pyruvate  (cytosol)

13. (1R,6R)-6-hydroxy-2-succinylcyclohexa-2,4-diene-1-carboxylate hydrolyase (2-succinylbenzoate-forming), EC 4.2.1.113
   SHCHC → H2O + Succinylbenzoate  (cytosol)

14. O-Succinylbenzoate:CoA ligase (AMP-forming), EC 6.2.1.26
   Succinylbenzoate + ATP + CoA → PPi + AMP + H+ + Succinylbenzoyl-CoA  (cytosol)

Genes: SFU73852.1, SFU30911.1, SFU43633.1, SFU27722.1, SFU29033.1, SFU30892.1, SFU30928.1, SFU36141.1, SFU39939.1